Cardiolipin Biosynthesis CL(18:2(9Z,12Z)/18:3(9Z,12Z,15Z)/18:3(9Z,12Z,15Z)/20:1(11Z)) (SMP0099753, PW100776)

Organism: Drosophila melanogaster
Category: Metabolic

Summary:
Cardiolipin (CL) is an important component of the inner mitochondrial membrane where it constitutes about 20% of the total lipid composition. It is essential for the optimal function of numerous enzymes that are involved in mitochondrial energy metabolism (Wikipedia). Cardiolipin biosynthesis occurs mainly in the mitochondria, but there also exists an alternative synthesis route for CDP-diacylglycerol that takes place in the endoplasmic reticulum. This second route may supplement this pathway. All membrane-localized enzymes are coloured dark green in the image. First, dihydroxyacetone phosphate (or glycerone phosphate) from glycolysis is used by the cytosolic enzyme glycerol-3-phosphate dehydrogenase [NAD(+)] to synthesize sn-glycerol 3-phosphate. Second, the mitochondrial outer membrane enzyme glycerol-3-phosphate acyltransferase esterifies an acyl-group to the sn-1 position of sn-glycerol 3-phosphate to form 1-acyl-sn-glycerol 3-phosphate (lysophosphatidic acid or LPA). Third, the enzyme 1-acyl-sn-glycerol-3-phosphate acyltransferase converts LPA into phosphatidic acid (PA or 1,2-diacyl-sn-glycerol 3-phosphate) by esterifying an acyl-group to the sn-2 position of the glycerol backbone. PA is then transferred to the inner mitochondrial membrane to continue cardiolipin synthesis. Fourth, magnesium-dependent phosphatidate cytidylyltransferase catalyzes the conversion of PA into CDP-diacylglycerol. Fifth, CDP-diacylglycerol--glycerol-3-phosphate 3-phosphatidyltransferase synthesizes phosphatidylglycerophosphate (PGP). Sixth, phosphatidylglycerophosphatase and protein-tyrosine phosphatase dephosphorylates PGP to form phosphatidylglycerol (PG). Last, cardiolipin synthase catalyzes the synthesis of cardiolipin by transferring a phosphatidyl group from a second CDP-diacylglycerol to PG. It requires a divalent metal cation cofactor.

Reactions:
1. NADH + Dihydroxyacetone phosphate + Hydrogen Ion => NAD + Glycerol 3-phosphate; catalysed by Glycerol-3-phosphate dehydrogenase [NAD(+)], cytoplasmic (Gpdh)
2. Linoleoyl-CoA + Glycerol 3-phosphate => Coenzyme A + LPA(18:2(9Z,12Z)/0:0); catalysed by BcDNA.GH07066 (mino)
3. alpha-Linolenoyl-CoA + LPA(18:2(9Z,12Z)/0:0) => PA(18:2(9Z,12Z)/18:3(9Z,12Z,15Z)) + Coenzyme A; catalysed by 1-acyl-sn-glycerol-3-phosphate acyltransferase (Agpat1)
4. Transport: PA(18:2(9Z,12Z)/18:3(9Z,12Z,15Z)) [Mitochondrial Outer Membrane] => PA(18:2(9Z,12Z)/18:3(9Z,12Z,15Z)) [Mitochondrial Inner Membrane]
5. PA(18:2(9Z,12Z)/18:3(9Z,12Z,15Z)) + Cytidine triphosphate => CDP-DG(18:2(9Z,12Z)/18:3(9Z,12Z,15Z)) + Pyrophosphate; catalysed by Phosphatidate cytidylyltransferase (CdsA-RA); EC 2.7.7.41
6. CDP-DG(18:2(9Z,12Z)/18:3(9Z,12Z,15Z)) + Glycerol 3-phosphate => Cytidine monophosphate + PGP(18:2(9Z,12Z)/18:3(9Z,12Z,15Z)); catalysed by CDP-diacylglycerol--glycerol-3-phosphate 3-phosphatidyltransferase (PL D); EC 2.7.8.5
7. Water + PGP(18:2(9Z,12Z)/18:3(9Z,12Z,15Z)) => PG(18:2(9Z,12Z)/18:3(9Z,12Z,15Z)) + Phosphate; catalysed by Phosphatidylglycerophosphatase and protein-tyrosine phosphatase 1 (PTPMT1)
8. CDP-DG(18:3(9Z,12Z,15Z)/20:1(11Z)) + PG(18:2(9Z,12Z)/18:3(9Z,12Z,15Z)) => Cytidine monophosphate + CL(18:2(9Z,12Z)/18:3(9Z,12Z,15Z)/18:3(9Z,12Z,15Z)/20:1(11Z)); catalysed by Probable cardiolipin synthase (CMP-forming) (CLS)

Linked pathways:
Glycolysis via Dihydroxyacetone phosphate

Proteins:
Phosphatidate cytidylyltransferase (CdsA-RA, B6IDT4); BcDNA.GH07066 (mino, Q9Y137); 1-acyl-sn-glycerol-3-phosphate acyltransferase (Agpat1, Q9VYJ4); Glycerol-3-phosphate dehydrogenase [NAD(+)], cytoplasmic (Gpdh, Q9VML0); CDP-diacylglycerol--glycerol-3-phosphate 3-phosphatidyltransferase (PL D, Q9VE36); Phosphatidylglycerophosphatase and protein-tyrosine phosphatase 1 (PTPMT1, Q9VCI6); Probable cardiolipin synthase (CMP-forming) (CLS, Q9VBN4)

Metabolites:
CDP-DG(18:2(9Z,12Z)/18:3(9Z,12Z,15Z)); CDP-DG(18:3(9Z,12Z,15Z)/20:1(11Z)); CL(18:2(9Z,12Z)/18:3(9Z,12Z,15Z)/18:3(9Z,12Z,15Z)/20:1(11Z)); Coenzyme A; Cytidine monophosphate; Cytidine triphosphate; Dihydroxyacetone phosphate; Glycerol 3-phosphate; Hydrogen Ion; LPA(18:2(9Z,12Z)/0:0); Linoleoyl-CoA; NAD; NADH; PA(18:2(9Z,12Z)/18:3(9Z,12Z,15Z)); PG(18:2(9Z,12Z)/18:3(9Z,12Z,15Z)); PGP(18:2(9Z,12Z)/18:3(9Z,12Z,15Z)); Phosphate; Pyrophosphate; Water; alpha-Linolenoyl-CoA

References:
PMID 21676256, PMID 22409430